Glycerophospholipid metabolism in an organism or community that the file does not name
Subsystem of Model Exported from COBRA Toolbox (duartetorreserick/Genome-scale_metabolic_reconstruction), a genome-scale metabolic model of an organism or community that the file does not name. It holds 4 reactions and 20 genes.
The model file names no subsystems; reactions are grouped by the subsystem or pathway that their identifiers have in BiGG, VMH, KEGG or MetaCyc, so a group may be only a fragment of its pathway.

- H2O + O-phosphoethanolamine -> phosphate + ethanolamine in the cytosol. Phosphoethanolamine phosphohydrolase (EC 3.1.3.75), encoded by G_PHVUL.010G140900 or G_PHVUL.010G141200 or G_PHVUL.010G140800 or G_PHVUL.010G141050 or G_PHVUL.005G160800 or G_PHVUL.005G160900 or G_PHVUL.002G304600.
- S-adenosyl-L-methionine + O-phosphoethanolamine -> S-adenosyl-L-homocysteine + H+ + N-methylethanolamine phosphate in the cytosol. 2.1.1.103-RXN, encoded by G_PHVUL.008G231000 or G_PHVUL.004G150500 or G_PHVUL.007G191900 or G_PHVUL.007G108000 or G_PHVUL.007G274300 or G_PHVUL.001G161900 or G_PHVUL.001G236300 or G_PHVUL.002G330400.
- S-adenosyl-L-methionine + a phosphatidyl-N-methylethanolamine -> S-adenosyl-L-homocysteine + H+ + a phosphatidyl-N-dimethylethanolamine in the cytosol. 2.1.1.71-RXN, encoded by G_PHVUL.010G161400 or G_PHVUL.002G083300.
- H+ + phosphocholine + CTP -> diphosphate + CDP-choline in the cytosol. 2.7.7.15-RXN, encoded by G_PHVUL.009G242400 or G_PHVUL.008G290600 or G_PHVUL.006G002900.